Path2Models BMID000000141521: Amino sugar and nucleotide sugar metabolism
Organism: Bacillus subtilis subsp. spizizenii (strain TU-B-10)
39 reactions and 40 genes.
The model assigns no subsystems; reactions are grouped by the KEGG pathway of their KEGG reaction, so a group may be only a fragment of its pathway. Arrows are two-way because the pipeline did not curate directions.

reaction | equation | compartment | EC | gene rule | PMID
UDP-glucose 4-epimerase | UDP-D-glucose(2-) ⇌ UDP-alpha-D-galactose | intracellular | 5.1.3.2 | galE | -
UDP-glucose:alpha-D-galactose-1-phosphate uridylyltransferase | alpha-D-galactose 1-phosphate(2-) + UDP-D-glucose(2-) ⇌ alpha-D-glucose 1-phosphate(2-) + UDP-alpha-D-galactose | intracellular | 2.7.7.12 | galT | -
alpha-D-Glucose 1-phosphate 1,6-phosphomutase | alpha-D-glucose 6-phosphate(2-) ⇌ alpha-D-glucose 1-phosphate(2-) | intracellular | 5.4.2.10, 5.4.2.2, 5.4.2.5, 5.4.2.6, 5.4.2.8 | GYO_RS27485 | -
UTP:alpha-D-glucose-1-phosphate uridylyltransferase | H(+) + diphosphate(3-) + UDP-D-glucose(2-) ⇌ H(+) + UTP (3-) + alpha-D-glucose 1-phosphate(2-) | intracellular | 2.7.7.9 | galU or GYO_RS37460 or galU | -
CTP:alpha-D-glucose-1-phosphate cytidylyltransferase | H(+) + diphosphate(3-) + CDP-D-glucose(2-) ⇌ H(+) + CTP(3-) + alpha-D-glucose 1-phosphate(2-) | intracellular | 2.7.7.33 | GYO_RS26360 | -
ATP:alpha-D-glucose-1-phosphate adenylyltransferase | H(+) + ATP + alpha-D-glucose 1-phosphate(2-) ⇌ diphosphate(3-) + ADP-D-glucose | intracellular | 2.7.7.27 | glgD or GYO_RS37520 | -
UTP:alpha-D-galactose-1-phosphate uridylyltransferase | H(+) + diphosphate(3-) + UDP-alpha-D-galactose ⇌ H(+) + UTP (3-) + alpha-D-galactose 1-phosphate(2-) | intracellular | 2.7.7.10 | galT | -
ATP:D-galactose 1-phosphotransferase | H(+) + alpha-D-galactose 1-phosphate(2-) + ADP ⇌ ATP + D-galactopyranose | intracellular | 2.7.1.6 | GYO_RS41620 | -
UDP-N-acetyl-D-glucosamine 2-epimerase | H2O + UDP-N-acetyl-alpha-D-glucosamine(2-) ⇌ H(+) + UDP + N-acetyl-alpha-D-mannosamine | intracellular | 3.2.1.-, 3.2.1.183, 5.1.3.14 | wecB | -
phosphoenolpyruvate:N-acetyl-D-mannosamine C-(1-carboxyvinyl)transferase (phosphate-hydrolysing, 2-carboxy-2-oxoethyl-forming) | H2O + N-acetyl-alpha-D-mannosamine + phosphoenolpyruvate ⇌ N-acetylneuraminate + phosphate | intracellular | 2.5.1.56, 4.1.3.19 | GYO_RS41445 | -
N-Acetyl-D-glucosamine-6-phosphate amidohydrolase | H2O + N-acetyl-D-glucosamine 6-phosphate ⇌ acetate + 2-ammonio-2-deoxy-D-glucopyranose 6-phosphate(1-) | intracellular | 3.5.1.25 | nagA | -
L-glutamine:D-fructose-6-phosphate isomerase (deaminating) | L-glutamine zwitterion + beta-D-fructofuranose 6-phosphate(2-) ⇌ 2-ammonio-2-deoxy-D-glucopyranose 6-phosphate(1-) + L-glutamate | intracellular | 2.6.1.16 | glmS or nagB or GYO_RS27660 or nagB | -
D-glucosamine-6-phosphate aminohydrolase (ketol isomerizing) | H2O + 2-ammonio-2-deoxy-D-glucopyranose 6-phosphate(1-) ⇌ NH4(+) + beta-D-fructofuranose 6-phosphate(2-) | intracellular | 3.5.99.6 | nagB or nagB or GYO_RS27660 or glmS | -
alpha-D-Glucose 6-phosphate ketol-isomerase | beta-D-fructofuranose 6-phosphate(2-) ⇌ alpha-D-glucose 6-phosphate(2-) | intracellular | 5.3.1.9 | GYO_RS37875 | -
Protein-N(pai)-phosphohistidine:sugar N(pai)-phosphotransferase | 2 H(+) + alpha-D-glucose 6-phosphate(2-) + Protein histidine ⇌ D-glucopyranose + Protein N(pi)-phospho-L-histidine | intracellular | 2.7.1.69 | GYO_RS33270 | -
Protein-N(pai)-phosphohistidine:sugar N(pai)-phosphotransferase | 2 H(+) + D-mannopyranose 6-phosphate(2-) + Protein histidine ⇌ D-mannopyranose + Protein N(pi)-phospho-L-histidine | intracellular | 2.7.1.69 | levG or levF | -
Protein-N(pai)-phosphohistidine:sugar N(pai)-phosphotransferase | 2 H(+) + N-acetyl-beta-muramate 6-phosphate + Protein histidine ⇌ N-acetylmuramate + Protein N(pi)-phospho-L-histidine | intracellular | 2.7.1.69 | GYO_RS33270 | -
Protein-N(pai)-phosphohistidine:sugar N(pai)-phosphotransferase | 2 H(+) + 2-ammonio-2-deoxy-D-glucopyranose 6-phosphate(1-) + Protein histidine ⇌ 2-ammonio-2-deoxy-D-glucopyranose + Protein N(pi)-phospho-L-histidine | intracellular | 2.7.1.69 | ptsG or ptsG | -
Protein-N(pai)-phosphohistidine:sugar N(pai)-phosphotransferase | 2 H(+) + N-acetyl-D-glucosamine 6-phosphate + Protein histidine ⇌ N-acetyl-D-glucosamine + Protein N(pi)-phospho-L-histidine | intracellular | 2.7.1.69 | nagE | -
R08860 | 2 H(+) + beta-L-fucose 1-phosphate(2-) + Protein histidine ⇌ L-fucose + Protein N(pi)-phospho-L-histidine | intracellular | 2.7.1.69 | levE | -
chitobiose N-acetylglucosaminohydrolase | N,N'-diacetylchitobiose + H2O ⇌ 2 N-acetyl-D-glucosamine | intracellular | 3.2.1.52 | GYO_RS23380 | -
ATP:D-mannose 6-phosphotransferase | H(+) + D-mannopyranose 6-phosphate(2-) + ADP ⇌ D-mannopyranose + ATP | intracellular | 2.7.1.1, 2.7.1.7 | levG or levF | -
ATP:alpha-D-glucose 6-phosphotransferase | H(+) + alpha-D-glucose 6-phosphate(2-) + ADP ⇌ ATP + alpha-D-glucose | intracellular | 2.7.1.1, 2.7.1.2 | glcK | -
Polyphosphate:D-glucose 6-phosphotransferase | an oligophosphate + alpha-D-glucose ⇌ an oligophosphate + alpha-D-glucose 6-phosphate(2-) | intracellular | 2.7.1.63 | glcK | -
ATP:D-fructose 6-phosphotransferase | H(+) + ADP + beta-D-fructofuranose 6-phosphate(2-) ⇌ beta-D-fructofuranose + ATP | intracellular | 2.7.1.1, 2.7.1.4 | GYO_RS25650 or GYO_RS25800 or GYO_RS32535 | -
D-mannose-6-phosphate aldose-ketose-isomerase | beta-D-fructofuranose 6-phosphate(2-) ⇌ D-mannopyranose 6-phosphate(2-) | intracellular | 5.3.1.8 | manA or manA or manA | -
D-Glucosamine 1-phosphate 1,6-phosphomutase | alpha-D-glucosamine 1-phosphate(1-) ⇌ 2-ammonio-2-deoxy-D-glucopyranose 6-phosphate(1-) | intracellular | 5.4.2.10, 5.4.2.2 | glmM | -
acetyl-CoA:D-glucosamine-6-phosphate N-acetyltransferase | H(+) + CoA + N-acetyl-D-glucosamine 6-phosphate ⇌ acetyl-CoA(4-) + 2-ammonio-2-deoxy-D-glucopyranose 6-phosphate(1-) | intracellular | 2.3.1.4 | nagA | -
UDP-N-acetyl-D-glucosamine 2-epimerase | UDP-N-acetyl-alpha-D-glucosamine(2-) ⇌ UDP-N-acetyl-alpha-D-mannosamine | intracellular | 5.1.3.14 | wecB | -
Phosphoenolpyruvate:UDP-N-acetyl-D-glucosamine 1-carboxyvinyl-transferase | UDP-N-acetyl-alpha-D-glucosamine(2-) + phosphoenolpyruvate ⇌ UDP-N-acetyl-3-O-(1-carboxylatovinyl)-alpha-D-glucosamine + phosphate | intracellular | 2.5.1.7 | murA or murA | -
UDP-N-acetylmuramate:NADP+ oxidoreductase | H(+) + NADH(2-) + UDP-N-acetyl-3-O-(1-carboxylatovinyl)-alpha-D-glucosamine ⇌ UDP-N-acetyl-alpha-D-muramate + NAD(+) | intracellular | 1.1.1.158 | murB | -
UDP-glucose:NAD+ 6-oxidoreductase | H2O + UDP-D-glucose(2-) + 2 NAD(+) ⇌ 3 H(+) + 2 NADH(2-) + UDP-alpha-D-glucuronate(3-) | intracellular | 1.1.1.22 | GYO_RS37465 or tuaD or uglF | -
UDP-N-acetylmuramate:NADP+ oxidoreductase | H(+) + UDP-N-acetyl-3-O-(1-carboxylatovinyl)-alpha-D-glucosamine + NADPH ⇌ NADP(+) + UDP-N-acetyl-alpha-D-muramate | intracellular | 1.1.1.158 | murB | -
N-acetylmuramate 6-phosphate hydro-lyase (N-acetyl-D-glucosamine 6-phosphate forming) | (R)-lactate + N-acetyl-D-glucosamine 6-phosphate ⇌ N-acetyl-beta-muramate 6-phosphate + H2O | intracellular | 4.2.1.126 | murQ | -
CDPglucose 4,6-hydro-lyase | CDP-4-dehydro-6-deoxy-D-glucose(2-) + H2O ⇌ CDP-D-glucose(2-) | intracellular | 4.2.1.45 | GYO_RS26365 | -
phosphoenolpyruvate:N-acetyl-D-mannosamine-6-phosphate C-(1-carboxyvinyl)transferase (phosphate-hydrolysing, 2-carboxy-2-oxoethyl-forming) | N-acetyl-D-mannosamine-6-phosphate + H2O + phosphoenolpyruvate ⇌ N-acetylneuraminate-9-phosphate + phosphate | intracellular | 2.5.1.56, 2.5.1.57 | GYO_RS41445 | -
D-xylose xylohydrolase | H2O + 1,4-beta-D-Xylan ⇌ D-xylose + 1,4-beta-D-Xylan | intracellular | 3.2.1.37 | xynB | -
Chitosan N-acetylglucosaminohydrolase | H2O + chitosan ⇌ D-glucosaminide + chitosan | intracellular | 3.2.1.132 | csn | -
alpha-L-arabinan arabinofuranohydrolase | H2O + Arabinan ⇌ L-arabinopyranose + Arabinan | intracellular | 3.2.1.55 | abfB or abfA | -

Genes: GYO_RS33270, GYO_RS37875, GYO_RS27485, glcK, galU, GYO_RS37460, GYO_RS37465, tuaD, uglF, levG, levF, GYO_RS25650, GYO_RS25800, GYO_RS32535, manA, galE, galT, GYO_RS41620, glmS, nagB, GYO_RS27660, xynB, GYO_RS26360, glgD, GYO_RS37520, wecB, nagA, glmM, murA, murB, GYO_RS41445, murQ, GYO_RS23380, csn, ptsG, nagE, levE, GYO_RS26365, abfB, abfA